One subsystem of AGORA2 Escherichia coli KTE105, a genome-scale metabolic model of Escherichia coli KTE105, version 2.01: 9 reactions and 12 genes.

reaction | equation | compartment | EC | gene rule | PMID
Ferrochelatase, Cytosol | Fe2+ + Protoporphyrin => 2 H+ + Protoheme | cytosol | - | WI7_RS20535 | -
Heme O synthase | Farnesyl diphosphate + H2O + Protoheme => Heme O + Diphosphate | cytosol | 2.5.1.- | WI7_RS20765 | -
glutamate-1-semialdehyde aminotransferase | L-Glutamate 1-semialdehyde <=> 5-Amino-4-oxopentanoate | cytosol | 5.4.3.8 | WI7_RS22010 | -
Porphobilinogen Synthase | 2 5-Amino-4-oxopentanoate => 2 H2O + H+ + Porphobilinogen | cytosol | 4.2.1.24 | WI7_RS21045 or WP_000444015.1 | -
Hydroxymethylbilane Synthase | H2O + 4 Porphobilinogen => Hydroxymethylbilane + 4 Ammonium | cytosol | 2.5.1.61, 4.3.1.8 | WI7_RS03540 | -
Uroporphyrinogen-Iii Synthase | Hydroxymethylbilane => H2O + Uroporphyrinogen III | cytosol | 4.2.1.75 | (WP_000026054.1 or WI7_RS03545) or (WP_001275859.1 or WI7_RS21200) | -
Uroporphyrinogen Decarboxylase (Uroporphyrinogen Iii) | 4 H+ + Uroporphyrinogen III => 4 CO2 + Coproporphyrinogen III | cytosol | 4.1.1.37 | WI7_RS02600 | -
Coproporphyrinogen Oxidase (O2 Required) | Coproporphyrinogen III + 2 H+ + O2 => 2 CO2 + 2 H2O + Protoporphyrinogen IX | cytosol | 1.3.3.3 | WI7_RS10640 | -
uroporphyrinogen decarboxylase (uroporphyrinogen I) | UroporphyrinogenI + 4 H+ => 4 CO2 + Coproporphyrinogen I | cytosol | 4.1.1.37 | WI7_RS02600 | -

Genes: WI7_RS10640, WI7_RS20535, WI7_RS22010, WI7_RS20765, WI7_RS03540, WI7_RS21045, WP_000444015.1, WP_000026054.1, WI7_RS03545, WP_001275859.1, WI7_RS21200, WI7_RS02600

Subsystem: Heme synthesis